Bradyrhizobium japonicum_GCF_001887695.1 (jmcamza/biotech-strains-gems): Nucleotide Metabolism
Organism: Bradyrhizobium japonicum
3 reactions and 3 genes.
The model file names no subsystems; reactions are grouped by the subsystem or pathway that their identifiers have in BiGG, VMH, KEGG or MetaCyc, so a group may be only a fragment of its pathway.

1. Adenylate kinase (Inorganic triphosphate) (ADK2), EC 2.7.4.3
   AMP + Inorganic triphosphate <=> ADP + Diphosphate  (cytosol)
   Genes: WP_071912847.1

2. CTP synthase  NH3 (CTPS1), EC 6.3.4.2
   ATP + Ammonium + UTP => ADP + CTP + 2 H+ + Phosphate  (cytosol)
   Genes: pyrG [WP_014494987_1]

3. 5-Methylcytosine aminohydrolase (MCSNAH), EC 3.5.4.1
   H+ + H2O + 5-Methylcytosine <=> Ammonium + Thymine  (cytosol)
   Genes: WP_071909524.1

Genes: WP_071912847.1, pyrG, WP_071909524.1